Carotenoid biosynthesis in Saccharomonospora viridis DSM 43017
Subsystem of KBase model GCF_000023865.1, a genome-scale metabolic model of Saccharomonospora viridis DSM 43017. It holds 3 reactions and 3 genes.
The model file names no subsystems; reactions are grouped by the subsystem or pathway that their identifiers have in BiGG, VMH, KEGG or MetaCyc, so a group may be only a fragment of its pathway.

1. Geranylgeranyl-diphosphate:geranylgeranyl-diphosphate geranylgeranyltransferase, EC 2.5.1.32, 2.5.1.99
   2 Geranylgeranyl diphosphate => PPi + H+ + Prephytoene diphosphate  (cytosol)
   Genes: SVIR_RS12890 and SVIR_RS11275 and SVIR_RS11280

2. prephytoene diphosphate:geranylgeranyl-diphosphate geranylgeranyltransferase, EC 2.5.1.32
   Prephytoene diphosphate => PPi + H+ + 15-cis-Phytoene  (cytosol)
   Genes: SVIR_RS12890 and SVIR_RS11275 and SVIR_RS11280

3. prephytoene diphosphate:geranylgeranyl-diphosphate geranylgeranyltransferase, EC 2.5.1.32
   Prephytoene diphosphate => PPi + H+ + Phytoene  (cytosol)
   Genes: SVIR_RS12890 and SVIR_RS11275 and SVIR_RS11280

Genes: SVIR_RS12890, SVIR_RS11275, SVIR_RS11280